Cardiolipin Biosynthesis CL(16:1(8Z)/16:0/20:4(5Z,8Z,11Z,14Z)/16:0) (SMP0209277)

Organism: Homo sapiens
Category: Metabolic

Description:
Cardiolipin (CL) is an important component of the inner mitochondrial membrane where it constitutes about 20% of the total lipid composition. It is essential for the optimal function of numerous enzymes that are involved in mitochondrial energy metabolism (Wikipedia). Cardiolipin biosynthesis occurs mainly in the mitochondria, but there also exists an alternative synthesis route for CDP-diacylglycerol that takes place in the endoplasmic reticulum. This second route may supplement this pathway. All membrane-localized enzymes are coloured dark green in the image. First, dihydroxyacetone phosphate (or glycerone phosphate) from glycolysis is used by the cytosolic enzyme glycerol-3-phosphate dehydrogenase [NAD(+)] to synthesize sn-glycerol 3-phosphate. Second, the mitochondrial outer membrane enzyme glycerol-3-phosphate acyltransferase esterifies an acyl-group to the sn-1 position of sn-glycerol 3-phosphate to form 1-acyl-sn-glycerol 3-phosphate (lysophosphatidic acid or LPA). Third, the enzyme 1-acyl-sn-glycerol-3-phosphate acyltransferase converts LPA into phosphatidic acid (PA or 1,2-diacyl-sn-glycerol 3-phosphate) by esterifying an acyl-group to the sn-2 position of the glycerol backbone. PA is then transferred to the inner mitochondrial membrane to continue cardiolipin synthesis. Fourth, magnesium-dependent phosphatidate cytidylyltransferase catalyzes the conversion of PA into CDP-diacylglycerol. Fifth, CDP-diacylglycerol--glycerol-3-phosphate 3-phosphatidyltransferase synthesizes phosphatidylglycerophosphate (PGP). Sixth, phosphatidylglycerophosphatase and protein-tyrosine phosphatase dephosphorylates PGP to form phosphatidylglycerol (PG). Last, cardiolipin synthase catalyzes the synthesis of cardiolipin by transferring a phosphatidyl group from a second CDP-diacylglycerol to PG. It requires a divalent metal cation cofactor.

References:
PMID 16678169, PMID 21173190, PMID 22409430, PMID 18238778, PMID 16460752, PMID 24549054, PMID 7772607, PMID 14702039, PMID 17974005